Nitrogen cycle - Bacillus amyloliquefaciens DSM 7
KEGG pathway bao01310
Organism: Bacillus amyloliquefaciens DSM 7 (Prokaryotes > Bacteria > Bacilli > Bacillus)
The steps and any description are KEGG's general ones. This genome's genes are matched to them by orthology.
Class: Pathway map

This map is essentially the same as map00910 Nitrogen metabolism, but an emphasis here is how chemical compounds are transformed as a biogeochemical cycle and how different microorganisms are involved in specific transformation processes represented by KEGG module M numbers. They include: nitrogen fixation of converting atmospheric nitrogen to ammonia by diazotrophs, such as Rhizobium and Klebsiella, nitrification or oxidation of ammonia to nitrite and nitrate by denitrifying bacteria, such as Nitrosospira, denitrification or reduction of nitrate ultimately to molecular nitrogen by denitrifying bacteria, such as Pseudomonas, dissimilatory nitrate reduction from nitrate to ammonia by many bacteria including Enterobacteria, and annamox or anaerobic ammonium oxidation for conversion of nitrite and ammonium ion directly to molecular nitrogen by certain Planctomycetota. In the nitrogen cycle, eukaryotes are involved only in the energy-consuming assimilatory nitrate reduction. More details of organism groups responsible for each transformation step can be viewed from Taxonomy mapping.

## Dissimilatory nitrate reduction, nitrate => ammonia (module M00530, partly present)
Step 1: Nitrate => Nitrite. Nitrite + Acceptor + H2O <=> Nitrate + Reduced acceptor (R00798, EC 1.7.99.-). Catalysed by nitrate reductase / nitrite oxidoreductase, alpha subunit: narG (BAMF_3563); nitrate reductase / nitrite oxidoreductase, beta subunit: narH (BAMF_3562); nitrate reductase gamma subunit: narI (BAMF_3560). Alternatively: Nitrate + Hydroquinone <=> Nitrite + Quinone + H2O (R09497, EC 1.7.5.1). Catalysed by nitrate reductase / nitrite oxidoreductase, alpha subunit: narG; nitrate reductase / nitrite oxidoreductase, beta subunit: narH; nitrate reductase gamma subunit: narI.
Step 2: Nitrite => Ammonia. Ammonia + 3 NAD+ + 2 H2O <=> Nitrite + 3 NADH + 3 H+ (R00787, EC 1.7.1.4). Catalysed by nitrite reductase [NAD(P)H] small subunit: nasE (BAMF_0299); nitrite reductase [NAD(P)H] large subunit: nasD (BAMF_0300).
